Pathway: Sulfur metabolism - Sphingorhabdus sp. SMR4y
KEGG pathway sfla00920
Organism: Sphingorhabdus sp. SMR4y (Prokaryotes > Bacteria > Alphaproteobacteria > Sphingorhabdus)
Genes are placed on KEGG's reference pathway by orthology. The organism may not use every step.
Class: Metabolism > Energy metabolism

Cysteine biosynthesis, serine => cysteine (module M00021, complete in this genome):
1) L-Serine => O-Acetyl-L-serine. L-Serine + Acetyl-CoA <=> O-Acetyl-L-serine + CoA (R00586, EC 2.3.1.30). Catalysed by serine O-acetyltransferase: cysE (SPHFLASMR4Y_00708).
2) O-Acetyl-L-serine + Hydrogen sulfide => L-Cysteine. O-Acetyl-L-serine + Hydrogen sulfide <=> L-Cysteine + Acetate (R00897, EC 2.5.1.47). Catalysed by cysteine synthase: cysK (SPHFLASMR4Y_00077), cysK (SPHFLASMR4Y_01221), cysK (SPHFLASMR4Y_02686).

Assimilatory sulfate reduction, sulfate => H2S (module M00176, partly present):
1) Sulfate <=> Adenylyl sulfate. ATP + Sulfate <=> Diphosphate + Adenylyl sulfate (R00529, EC 2.7.7.4). Catalysed by bifunctional enzyme CysN/CysC: tuf (SPHFLASMR4Y_00221); sulfate adenylyltransferase subunit 2: cysD (SPHFLASMR4Y_00220).
2) Adenylyl sulfate => 3'-Phosphoadenylyl sulfate. ATP + Adenylyl sulfate <=> ADP + 3'-Phosphoadenylyl sulfate (R00509, EC 2.7.1.25). Catalysed by bifunctional enzyme CysN/CysC: tuf.
3) 3'-Phosphoadenylyl sulfate => Sulfite. Thioredoxin + 3'-Phosphoadenylyl sulfate <=> Thioredoxin disulfide + Sulfite + Adenosine 3',5'-bisphosphate (R02021, EC 1.8.4.8). Catalysed by phosphoadenosine phosphosulfate reductase: cysH (SPHFLASMR4Y_00659).
4) Sulfite <=> Hydrogen sulfide. Hydrogen sulfide + 3 NADP+ + 3 H2O <=> Sulfite + 3 NADPH + 3 H+ (R00858, EC 1.8.1.2). Catalysed by sulfite reductase (NADPH) hemoprotein beta-component: sir (SPHFLASMR4Y_00661).

Further reactions:
3-(Methylthio)propanoyl-CoA => 3-(Methylthio)acryloyl-CoA. 3-(Methylthio)propanoyl-CoA + Acceptor <=> 3-(Methylthio)acryloyl-CoA + Reduced acceptor (R11130, EC 1.3.99.41). Catalysed by 3-(methylsulfanyl)propanoyl-CoA dehydrogenase: dmdC (SPHFLASMR4Y_01225), dmdC (SPHFLASMR4Y_02023).
3'-Phosphoadenylyl sulfate => Adenylyl sulfate. 3'-Phosphoadenylyl sulfate + H2O <=> Adenylyl sulfate + Orthophosphate (R00508, EC 3.1.3.7). Catalysed by 3'(2'), 5'-bisphosphate nucleotidase: cysQ (SPHFLASMR4Y_00222).
O-Succinyl-L-homoserine + Hydrogen sulfide => Succinate + L-Homocysteine. O-Succinyl-L-homoserine + Hydrogen sulfide <=> L-Homocysteine + Succinate (R01288, EC 2.5.1.-). Catalysed by O-succinylhomoserine sulfhydrylase: metZ (SPHFLASMR4Y_01179).
Hydrogen sulfide => Polysulfide. n Hydrogen sulfide + n Quinone <=> Polysulfide + n Hydroquinone (R10152, EC 1.8.5.4). Catalysed by sulfide:quinone oxidoreductase: fccB (SPHFLASMR4Y_02161).
Thiosulfate => Sulfite. Thiosulfate + Cyanide ion <=> Sulfite + Thiocyanate (R01931, EC 2.8.1.1). Catalysed by thiosulfate/3-mercaptopyruvate sulfurtransferase: sseA (SPHFLASMR4Y_01839).
L-Homoserine => O-Succinyl-L-homoserine. Succinyl-CoA + L-Homoserine <=> CoA + O-Succinyl-L-homoserine (R01777, EC 2.3.1.46). Catalysed by homoserine O-acetyltransferase/O-succinyltransferase: metX (SPHFLASMR4Y_02398).
Alkanesulfonate => Sulfite. Alkanesulfonate + Reduced FMN + Oxygen <=> Aldehyde + FMN + Sulfite + H2O (R07210, EC 1.14.14.5). Catalysed by FMN reductase: azo1 (SPHFLASMR4Y_02324).
Methanesulfonic acid => Sulfite. Methanesulfonic acid + Reduced FMN + Oxygen <=> FMN + Sulfite + H2O + Formaldehyde (R10206, EC 1.14.14.34, 1.14.14.5). Catalysed by FMN reductase: azo1.

Modules complete in this genome:
Cysteine biosynthesis, serine => cysteine (M00021)
